One subsystem of GCA_010669225.1 (dienerlab/2026_strain_course), a genome-scale metabolic model of an organism or community that the file does not name: 11 reactions and 6 genes.

1. (2R,3S)-3-methylmalate:NAD+ oxidoreductase, EC 1.1.1.85
   NAD + D-erythro-3-Methylmalate → CO2 + NADH + 2-Oxobutyrate  (cytosol)
   Genes: CP048627_1_127 or CP048627_1_2249
   KEGG R00994; MetaNetX MNXR106779

2. L-Leucine:2-oxoglutarate aminotransferase, EC 2.6.1.42
   2-Oxoglutarate + L-Leucine ⇌ L-Glutamate + 4MOP  (cytosol)
   Genes: CP048627_1_601
   KEGG R01090; MetaNetX MNXR96229

3. L-Valine:2-oxoglutarate aminotransferase, EC 2.6.1.42
   2-Oxoglutarate + L-Valine ⇌ L-Glutamate + 3-Methyl-2-oxobutanoate  (cytosol)
   Genes: CP048627_1_601
   KEGG R01214; MetaNetX MNXR96230

4. L-Isoleucine:2-oxoglutarate aminotransferase, EC 2.6.1.42
   2-Oxoglutarate + L-Isoleucine ⇌ L-Glutamate + 3MOP  (cytosol)
   Genes: CP048627_1_601
   KEGG R02199; MetaNetX MNXR96228

5. acetyl-CoA:3-methyl-2-oxobutanoate C-acetyltransferase (thioester-hydrolysing, carboxymethyl-forming), EC 2.3.3.13
   H2O + Acetyl-CoA + 3-Methyl-2-oxobutanoate → H+ + CoA + 2-Isopropylmalate  (cytosol)
   Genes: CP048627_1_2245
   KEGG R01213; MetaNetX MNXR100879

6. 2-Isopropylmalate hydro-lyase, EC 4.2.1.33
   2-Isopropylmalate ⇌ H2O + 2-Isopropylmaleate  (cytosol)
   Genes: CP048627_1_2247 and CP048627_1_2248
   KEGG R03968; MetaNetX MNXR100826

7. 3-Isopropylmalate hydro-lyase, EC 4.2.1.33
   3-Isopropylmalate ⇌ H2O + 2-Isopropylmaleate  (cytosol)
   Genes: CP048627_1_2247 and CP048627_1_2248
   KEGG R04001; MetaNetX MNXR100827

8. 3-isopropylmalate dehydratase, EC 4.2.1.33
   2-Isopropylmalate ⇌ 3-Isopropylmalate  (cytosol)
   Genes: CP048627_1_2247 and CP048627_1_2248
   KEGG R10170; MetaNetX MNXR113536

9. 3-Isopropylmalate:NAD+ oxidoreductase, EC 1.1.1.85
   NAD + 3-Isopropylmalate ⇌ H+ + NADH + 2-isopropyl-3-oxosuccinate  (cytosol)
   Genes: CP048627_1_127 or CP048627_1_2249
   KEGG R04426; MetaNetX MNXR100878

10. 2-Oxo-4-methyl-3-carboxypentanoate decarboxylation, EC 1.1.1.85
   H+ + 2-isopropyl-3-oxosuccinate → CO2 + 4MOP  (cytosol)
   KEGG R01652; MetaNetX MNXR102180

11. 3-isopropylmalate dehydrogenase, EC 1.1.1.85
   NAD + 3-Isopropylmalate → CO2 + NADH + 4MOP  (cytosol)
   Genes: CP048627_1_127 or CP048627_1_2249
   KEGG R10052; MetaNetX MNXR113436

Subsystem: L-leucine biosynthesis